One subsystem of AGORA2 Salmonella enterica subsp enterica serovar Montevideo str 414877, a genome-scale metabolic model of Salmonella enterica subsp enterica serovar Montevideo str 414877, version 2.01: 19 reactions and 25 genes.

1. ATP phosphoribosyltransferase, EC 2.4.2.17
   ATP + 5-Phospho-alpha-D-ribose 1-diphosphate → Diphosphate + 1-(5-Phosphoribosyl)-ATP  (cytosol)
   Genes: 858313.3.1537_1.peg

2. phosphoribosyl-ATP pyrophosphatase, EC 3.6.1.31
   H2O + 1-(5-Phosphoribosyl)-ATP → H+ + Diphosphate + 1-(5-Phosphoribosyl)-AMP  (cytosol)
   Genes: 858313.3.1530_5_4.peg

3. phosphoribosyl-AMP cyclohydrolase, EC 3.5.4.19
   H2O + 1-(5-Phosphoribosyl)-AMP → 1-(5-Phosphoribosyl)-5-[(5-phosphoribosylamino)methylideneamino]imidazole-4-carboxamide  (cytosol)
   Genes: 858313.3.1530_5_4.peg

4. 1-(5-phosphoribosyl)-5-[(5-phosphoribosylamino)methylideneamino)imidazole-4-carboxamide isomerase, EC 5.3.1.16
   1-(5-Phosphoribosyl)-5-[(5-phosphoribosylamino)methylideneamino]imidazole-4-carboxamide ⇌ 5-[(5-phospho-1-deoxyribulos-1-ylamino)methylideneamino]-1-(5-phosphoribosyl)imidazole-4-carboxamide  (cytosol)
   Genes: 858313.3.1532_6.peg

5. Imidazole-glycerol-3-phosphate synthase, EC 2.4.2.-
   L-glutamine + 5-[(5-phospho-1-deoxyribulos-1-ylamino)methylideneamino]-1-(5-phosphoribosyl)imidazole-4-carboxamide → 5-Amino-1-(5-Phospho-D-ribosyl)imidazole-4-carboxamide + D-erythro-1-(Imidazol-4-yl)glycerol 3-phosphate + L-glutamate + H+  (cytosol)
   Genes: 858313.3.1533_7.peg

6. imidazoleglycerol-phosphate dehydratase, EC 4.2.1.19
   D-erythro-1-(Imidazol-4-yl)glycerol 3-phosphate → H2O + 3-(Imidazol-4-yl)-2-oxopropyl phosphate  (cytosol)
   Genes: 858313.3.1534_11_8.peg

7. Histidinol-phosphate aminotransferase (EC 2.6.1.9)
   2-Oxoglutarate + L-Histidinol phosphate ⇌ L-glutamate + 3-(Imidazol-4-yl)-2-oxopropyl phosphate  (cytosol)
   Genes: 858313.3.1535_9.peg

8. histidinol-phosphatase, EC 3.1.3.15
   H2O + L-Histidinol phosphate → L-Histidinol + phosphate  (cytosol)
   Genes: 858313.3.1534_11_8.peg

9. histidinol dehydrogenase, EC 1.1.1.23
   H2O + L-Histidinol + 2 NAD+ → 3 H+ + L-histidine + 2 NADH  (cytosol)
   Genes: 858313.3.1536_15.peg

10. Histidase, EC 4.3.1.3
   L-histidine → Ammonium + Urocanate  (cytosol)
   Genes: WP_001092486.1 or SEEM877_RS40165

11. Urocanase, EC 4.2.1.49
   H2O + Urocanate → 4-Imidazolone-5-propanoate  (cytosol)
   Genes: WP_001115217.1 or SEEM877_RS40170

12. Imidazolonepropionase, EC 3.5.2.7
   4-Imidazolone-5-propanoate + H2O → N-Formimidoyl-L-glutamate + H+  (cytosol)
   Genes: WP_001249491.1 or SEEM877_RS40185

13. formimidoylglutamase, EC 3.5.3.8
   N-Formimidoyl-L-glutamate + H2O + H+ → Formamide + L-glutamate  (cytosol)
   Genes: SEEM877_RS40180 or SEEM877_RS42405

14. Histidine Decarboxylase, EC 4.1.1.22, 4.1.1.28
   H+ + L-histidine → CO2 + Histamine  (cytosol)
   Genes: SEEM877_RS36605 or WP_001005549.1

15. L-histidinol:NAD+ oxidoreductase
   L-Histidinol + NAD+ ⇌ H+ + L-Histidinal + NADH  (cytosol)
   Genes: (SEEM877_RS30565 or WP_000009610.1) or (SEEM877_RS30565 or WP_000009610.1)

16. L-histidinal:NAD+ oxidoreductase
   H2O + L-Histidinal + NAD+ → 2 H+ + L-histidine + NADH  (cytosol)
   Genes: (WP_000009610.1 or SEEM877_RS30565) or (SEEM877_RS30565 or WP_000009610.1)

17. Imidazole Acetaldeyde Dehydrogenase, EC 1.2.1.3
   H2O + imidazole-4-acetaldehyde + NAD+ → 2 H+ + imidazol-4-ylacetate + NADH  (cytosol)
   Genes: WP_000153505.1 or WP_001097675.1 or SEEM877_RS32285 or WP_000183988.1

18. iad[c] amidohydrolase, EC 3.5.1.4
   H2O + Indole-3-acetamide → indole-3-acetate + Ammonium  (cytosol)
   Genes: SEEM877_RS44330

19. N-Formyl-L-aspartate amidohydrolase
   H2O + N-Formyl-L-aspartate ⇌ L-aspartate + Formate  (cytosol)
   Genes: SEEM877_RS29960

Genes: 858313.3.1537_1.peg, SEEM877_RS40180, SEEM877_RS42405, WP_001092486.1, SEEM877_RS40165, SEEM877_RS36605, WP_001005549.1, 858313.3.1536_15.peg, SEEM877_RS30565, WP_000009610.1, 858313.3.1534_11_8.peg, 858313.3.1535_9.peg, 858313.3.1533_7.peg, WP_000153505.1, WP_001097675.1, SEEM877_RS32285, WP_000183988.1, SEEM877_RS44330, WP_001249491.1, SEEM877_RS40185, SEEM877_RS29960, 858313.3.1530_5_4.peg, 858313.3.1532_6.peg, WP_001115217.1, SEEM877_RS40170

Subsystem: Histidine metabolism